AGORA2 Escherichia coli J53: Vitamin B6 metabolism
Organism: Escherichia coli J53
14 reactions and 23 genes.

reaction | equation | compartment | EC | gene rule | PMID
Erythrose 4-phosphate dehydrogenase | D-Erythrose 4-phosphate + Water + Nicotinamide adenine dinucleotide ⇌ 4-Phospho-D-erythronate + 2 proton + Nicotinamide adenine dinucleotide - reduced | cytosol | 1.2.1.72 | (OQE_RS09650 or OQE_RS0121865 or OQE_RS11330 or OQE_RS0121860) or (OQE_RS16685 or WP_000218480.1) | -
Erythronate 4-phosphate (4per) dehydrogenase | 4-Phospho-D-erythronate + Nicotinamide adenine dinucleotide ⇌ proton + Nicotinamide adenine dinucleotide - reduced + 2-Oxo-3-hydroxy-4-phosphobutanoate | cytosol | 1.1.1.290 | 1144303.3.1460_3.peg | -
O-Phospho-4-hydroxy-L-threonine:2-oxoglutarate aminotransferase | L-glutamate + 2-Oxo-3-hydroxy-4-phosphobutanoate ⇌ 2-Oxoglutarate + O-Phospho-4-hydroxy-L-threonine | cytosol | 2.6.1.52 | 1144303.3.2918.peg | -
4-Hydroxy-L-threonine synthase | Water + O-Phospho-4-hydroxy-L-threonine → 4-Hydroxy-L-threonine + hydrogenphosphate | cytosol | 4.2.3.1 | OQE_RS04160 or WP_000781074.1 | -
NAD-dependent threonine 4-phosphate dehydrogenase | Nicotinamide adenine dinucleotide + O-Phospho-4-hydroxy-L-threonine ⇌ 2-Amino-3-oxo-4-phosphonooxybutyrate + proton + Nicotinamide adenine dinucleotide - reduced | cytosol | 1.1.1.262 | 1144303.3.3665_6.peg | -
4-hydroxythreonine-4-phosphate dehydrogenase | 2-Amino-3-oxo-4-phosphonooxybutyrate + proton → 3-Amino-2-oxopropyl phosphate + Carbon dioxide | cytosol | 1.1.1.262 | OQE_RS03945 or WP_000241277.1 | -
pyridoxine 5-phosphate synthase | 3-Amino-2-oxopropyl phosphate + 1-deoxy-D-xylulose 5-phosphate → 2 Water + proton + Pyridoxine 5-phosphate + hydrogenphosphate | cytosol | 2.6.99.2 | 1144303.3.1219.peg | -
Pyridoxine 5-Phosphate Oxidase | O2 + Pyridoxine 5-phosphate → Hydrogen peroxide + Pyridoxal 5-phosphate | cytosol | 1.4.3.5 | 1144303.3.2173.peg | -
pyridoxine 5-phosphate oxidase (anaerboic | Nicotinamide adenine dinucleotide + Pyridoxine 5-phosphate → proton + Nicotinamide adenine dinucleotide - reduced + Pyridoxal 5-phosphate | cytosol | 1.4.3.5 | - | -
4-(phosphonooxy)threonine:NAD oxidoreductase | Nicotinamide adenine dinucleotide + O-Phospho-4-hydroxy-L-threonine ⇌ 3-Amino-2-oxopropyl phosphate + Carbon dioxide + Nicotinamide adenine dinucleotide - reduced | cytosol | - | WP_000241277.1 or OQE_RS03945 | -
Pyridoxamine Kinase | ATP + Pyridoxamine → ADP + proton + Pyridoxamine 5-phosphate | cytosol | 2.7.1.35 | (OQE_RS14390 or WP_000789751.1 or OQE_RS10630) or (WP_000241662.1 or OQE_RS04165) | -
Pyridoxamine 5-Phosphate Oxidase | Water + O2 + Pyridoxamine 5-phosphate → Hydrogen peroxide + Ammonium + Pyridoxal 5-phosphate | cytosol | 1.4.3.5 | OQE_RS10640 | -
Pyridoxal Kinase | ATP + Pyridoxal → ADP + proton + Pyridoxal 5-phosphate | cytosol | 2.7.1.35 | 1144303.3.1365_11.peg or 1144303.3.2175_11.peg | -
Pyridoxine Kinase | ATP + Pyridoxine → ADP + proton + Pyridoxine 5-phosphate | cytosol | 2.7.1.35 | (OQE_RS10630 or OQE_RS14390 or WP_000789751.1) or (WP_000241662.1 or OQE_RS04165) | -